A KEGG organism pathway
Organism: Selenomonas sp. oral taxon 136 (Prokaryotes > Bacteria > other Bacillota > Selenomonas)
Genes are placed on KEGG's reference pathway by orthology. The organism may not use every step.

Reaction sequence 1
1. 5-(2-Hydroxyethyl)-4-methylthiazole => 4-Methyl-5-(2-phosphooxyethyl)thiazole. ATP + 5-(2-Hydroxyethyl)-4-methylthiazole <=> ADP + 4-Methyl-5-(2-phosphooxyethyl)thiazole (R04448, EC 2.7.1.50). Catalysed by hydroxyethylthiazole kinase: AXE86_04945, AXE86_09555.
2. New starting compound: 4-Amino-5-hydroxymethyl-2-methylpyrimidine => 4-Amino-2-methyl-5-(phosphooxymethyl)pyrimidine. ATP + 4-Amino-5-hydroxymethyl-2-methylpyrimidine <=> ADP + 4-Amino-2-methyl-5-(phosphooxymethyl)pyrimidine (R03471, EC 2.7.1.49). Catalysed by hydroxymethylpyrimidine/phosphomethylpyrimidine kinase: AXE86_04940, AXE86_09565.
3. 4-Amino-2-methyl-5-(phosphooxymethyl)pyrimidine => 4-Amino-5-hydroxymethyl-2-methylpyrimidine diphosphate. ATP + 4-Amino-2-methyl-5-(phosphooxymethyl)pyrimidine <=> ADP + 4-Amino-5-hydroxymethyl-2-methylpyrimidine diphosphate (R04509, EC 2.7.4.7). Catalysed by hydroxymethylpyrimidine/phosphomethylpyrimidine kinase: AXE86_04940, AXE86_09565.
4. 4-Amino-5-hydroxymethyl-2-methylpyrimidine diphosphate + 4-Methyl-5-(2-phosphooxyethyl)thiazole => Thiamin monophosphate. 4-Amino-5-hydroxymethyl-2-methylpyrimidine diphosphate + 4-Methyl-5-(2-phosphooxyethyl)thiazole <=> Diphosphate + Thiamin monophosphate (R03223, EC 2.5.1.3). Catalysed by thiamine-phosphate pyrophosphorylase: AXE86_09560.

Further reactions
- 4-Amino-5-hydroxymethyl-2-methylpyrimidine diphosphate + 2-(2-Carboxy-4-methylthiazol-5-yl)ethyl phosphate => Thiamin monophosphate. 4-Amino-5-hydroxymethyl-2-methylpyrimidine diphosphate + 2-(2-Carboxy-4-methylthiazol-5-yl)ethyl phosphate <=> Thiamin monophosphate + Diphosphate + CO2 (R10712, EC 2.5.1.3). Catalysed by thiamine-phosphate pyrophosphorylase: AXE86_09560.
- Thiamin monophosphate => Thiamine. Thiamin monophosphate + H2O <=> Thiamine + Orthophosphate (R02135, EC 3.1.3.100). Catalysed by ribosome biogenesis GTPase / thiamine phosphate phosphatase: AXE86_01455.
- Thiamine => Thiamin diphosphate. ATP + Thiamine <=> AMP + Thiamin diphosphate (R00619, EC 2.7.6.2). Catalysed by thiamine pyrophosphokinase: AXE86_11620.
- Thiamin diphosphate => Thiamin monophosphate. Thiamin diphosphate + H2O <=> Thiamin monophosphate + Orthophosphate (R00615, EC 3.6.1.-). Catalysed by ribosome biogenesis GTPase / thiamine phosphate phosphatase: AXE86_01455.
- D-Glyceraldehyde 3-phosphate + Pyruvate => 1-Deoxy-D-xylulose 5-phosphate. Pyruvate + D-Glyceraldehyde 3-phosphate <=> 1-Deoxy-D-xylulose 5-phosphate + CO2 (R05636, EC 2.2.1.7). Catalysed by 1-deoxy-D-xylulose-5-phosphate synthase: AXE86_06635, AXE86_06815.
- [Enzyme]-cysteine + L-Cysteine => [Enzyme]-S-sulfanylcysteine. [Enzyme]-cysteine + L-Cysteine <=> [Enzyme]-S-sulfanylcysteine + L-Alanine (R07460, EC 2.8.1.7). Catalysed by cysteine desulfurase: AXE86_02310.

Name of this pathway: Thiamine metabolism - Selenomonas sp. oral taxon 136
KEGG pathway selo00730
Class: Metabolism > Metabolism of cofactors and vitamins

Modules complete in this genome
- Thiamine salvage pathway, HMP/HET => TMP (M00899)
